Folate Metabolism in Obesumbacterium proteus DSM 2777
Subsystem of EMBL GEMs Obesumbacterium proteus DSM 2777, a genome-scale metabolic model of Obesumbacterium proteus DSM 2777. It holds 9 reactions and 9 genes.
The model file names no subsystems; reactions are grouped by the subsystem or pathway that their identifiers have in BiGG, VMH, KEGG or MetaCyc, so a group may be only a fragment of its pathway.

reaction | equation | compartment | EC | gene rule | PMID
Formate-tetrahydrofolate ligase | ATP + Formate + 5,6,7,8-Tetrahydrofolate → 10-Formyltetrahydrofolate + ADP + Phosphate | cytosol | 6.3.4.3 | WP_061554544.1 | -
Methenyltetrahydrofolate cyclohydrolase | H2O + 5,10-Methenyltetrahydrofolate ⇌ 10-Formyltetrahydrofolate + H+ | cytosol | 3.5.4.9 | folD [WP_046458612_1] or WP_061554544.1 | -
Glycolaldehyde dehydrogenase | Glycolaldehyde + H2O + NAD+ → Glycolate + 2 H+ + NADH | cytosol | 1.2.1.21 | - | -
Glycine Cleavage System | Glycine + NAD+ + 5,6,7,8-Tetrahydrofolate → CO2 + 5,10-Methylenetetrahydrofolate + NADH + Ammonium | cytosol | 2.1.2.10 | gcvH [WP_025799171_1] and WP_061553561.1 and WP_061555140.1 and WP_061555141.1 | -
Methylenetetrahydrofolate dehydrogenase (NADP) | 5,10-Methylenetetrahydrofolate + NADP+ ⇌ 5,10-Methenyltetrahydrofolate + NADPH | cytosol | 1.5.1.5 | folD [WP_046458612_1] or WP_061554544.1 | -
Tetrahydrofolate aminomethyltransferase | H2O + 5,10-Methenyltetrahydrofolate → 5-Formyltetrahydrofolate + H+ | cytosol | 2.1.2.10 | WP_046359173.1 | -
Aminomethyltransferase | 5-Formyltetrahydrofolate + H+ → H2O + 5,10-Methenyltetrahydrofolate | cytosol | 2.1.2.10 | WP_061555143.1 | -
5,10-methylenetetrahydrofolate reductase (NADH) | 2 H+ + 5,10-Methylenetetrahydrofolate + NADH → 5-Methyltetrahydrofolate + NAD+ | cytosol | 1.5.1.20 | metF [WP_025799618_1] | -
5,10-methylenetetrahydrofolate reductase (NADH) | H+ + 5,10-Methylenetetrahydrofolate + NADH → 5-Methyltetrahydrofolate + NAD+ | cytosol | 1.5.1.20 | metF [WP_025799618_1] | -

Genes: WP_061555143.1, WP_061554544.1, gcvH, WP_061553561.1, WP_061555140.1, WP_061555141.1, folD, metF, WP_046359173.1